One carbon pool by folate - Lactococcus lactis subsp. cremoris A76
KEGG pathway llr00670
Organism: Lactococcus lactis subsp. cremoris A76 (Prokaryotes > Bacteria > Bacilli > Lactococcus)
Projected from a reference pathway through KEGG orthologs, so not all of it need apply to this organism.
Class: Metabolism > Metabolism of cofactors and vitamins

C1-unit interconversion, prokaryotes (module M00140, complete in this genome):
1. Tetrahydrofolate <=> 5,10-Methylenetetrahydrofolate. 5,10-Methylenetetrahydrofolate + Glycine + H2O <=> Tetrahydrofolate + L-Serine (R00945, EC 2.1.2.1). Catalysed by glycine hydroxymethyltransferase: llh_10030.
2. 5,10-Methylenetetrahydrofolate <=> 5,10-Methenyltetrahydrofolate. 5,10-Methylenetetrahydrofolate + NADP+ <=> 5,10-Methenyltetrahydrofolate + NADPH (R01220, EC 1.5.1.5). Catalysed by methylenetetrahydrofolate dehydrogenase (NADP+) / methenyltetrahydrofolate cyclohydrolase: llh_8435.
3. 5,10-Methenyltetrahydrofolate <=> 10-Formyltetrahydrofolate. 5,10-Methenyltetrahydrofolate + H2O <=> 10-Formyltetrahydrofolate + H+ (R01655, EC 3.5.4.9). Catalysed by methylenetetrahydrofolate dehydrogenase (NADP+) / methenyltetrahydrofolate cyclohydrolase: llh_8435.
4. 10-Formyltetrahydrofolate <=> Tetrahydrofolate. Tetrahydrofolate + Formate + ATP <=> ADP + Orthophosphate + 10-Formyltetrahydrofolate (R00943, EC 6.3.4.3). Catalysed by formate--tetrahydrofolate ligase: llh_7960.

Further reactions:
L-Methionine => S-Adenosyl-L-methionine. Orthophosphate + Diphosphate + S-Adenosyl-L-methionine <=> ATP + L-Methionine + H2O (R00177, EC 2.5.1.6). Catalysed by S-adenosylmethionine synthetase: llh_10955.
5,10-Methylenetetrahydrofolate <=> Dihydrofolate. dUMP + 5,10-Methylenetetrahydrofolate <=> Dihydrofolate + dTMP (R02101, EC 2.1.1.45). Catalysed by thymidylate synthase: llh_4855.
Dihydrofolate <=> Tetrahydrofolate. Tetrahydrofolate + NAD+ <=> Dihydrofolate + NADH + H+ (R00936, EC 1.5.1.3). Catalysed by dihydrofolate reductase: llh_6385.
Dihydrofolate <=> Tetrahydrofolate. Tetrahydrofolate + NADP+ <=> Dihydrofolate + NADPH + H+ (R00939, EC 1.5.1.3). Catalysed by dihydrofolate reductase: llh_6385.
5,10-Methylenetetrahydrofolate => 5-Methyltetrahydrofolate. 5-Methyltetrahydrofolate + NAD+ <=> 5,10-Methylenetetrahydrofolate + NADH + H+ (R07168, EC 1.5.1.54). Catalysed by methylenetetrahydrofolate reductase (NADH): llh_6915.
Folinic acid => 5,10-Methenyltetrahydrofolate. ATP + Folinic acid + H+ <=> ADP + Orthophosphate + 5,10-Methenyltetrahydrofolate (R02301, EC 6.3.3.2). Catalysed by 5-formyltetrahydrofolate cyclo-ligase: llh_1070.
5,10-Methenyltetrahydrofolate => Tetrahydrofolate. 5'-Phosphoribosylglycinamide + 5,10-Methenyltetrahydrofolate + H2O <=> 5'-Phosphoribosyl-N-formylglycinamide + Tetrahydrofolate (R04326, EC 2.1.2.2). Catalysed by phosphoribosylglycinamide formyltransferase 1: llh_4965.
10-Formyltetrahydrofolate <=> Tetrahydrofolate. 10-Formyltetrahydrofolate + 5'-Phosphoribosylglycinamide <=> Tetrahydrofolate + 5'-Phosphoribosyl-N-formylglycinamide (R04325, EC 2.1.2.2). Catalysed by phosphoribosylglycinamide formyltransferase 1: llh_4965.
10-Formyltetrahydrofolate <=> Tetrahydrofolate. 10-Formyltetrahydrofolate + 1-(5'-Phosphoribosyl)-5-amino-4-imidazolecarboxamide <=> Tetrahydrofolate + 1-(5'-Phosphoribosyl)-5-formamido-4-imidazolecarboxamide (R04560, EC 2.1.2.3). Catalysed by phosphoribosylaminoimidazolecarboxamide formyltransferase / IMP cyclohydrolase: llh_5005.
Folate => Tetrahydrofolate. Tetrahydrofolate + 2 NAD+ <=> Folate + 2 NADH + 2 H+ (R00937, EC 1.5.1.3). Catalysed by dihydrofolate reductase: llh_6385.
Folate => Tetrahydrofolate. Tetrahydrofolate + 2 NADP+ <=> Folate + 2 NADPH + 2 H+ (R00940, EC 1.5.1.3). Catalysed by dihydrofolate reductase: llh_6385.
Folate <=> Dihydrofolate. Dihydrofolate + NAD+ <=> Folate + NADH + H+ (R02235, EC 1.5.1.3). Catalysed by dihydrofolate reductase: llh_6385.
Folate <=> Dihydrofolate. Dihydrofolate + NADP+ <=> Folate + NADPH + H+ (R02236, EC 1.5.1.3). Catalysed by dihydrofolate reductase: llh_6385.

Other genes on the map:
llh_0195: Dihydrolipoamide dehydrogenase of acetoin dehydrogenase [K00382; EC 1.8.1.4]

Modules complete in this genome:
Tetrahydrofolate biosynthesis, GTP => THF (M00126)
C1-unit interconversion, prokaryotes (M00140)
